One subsystem of AGORA2 Staphylococcus aureus M0001, a genome-scale metabolic model of Staphylococcus aureus M0001, version 2.01: 5 reactions and 3 genes.

- Water + Sucrose 6-phosphate => D-Fructose + D-Glucose 6-phosphate in the cytosol. beta-fructofuranosidase (EC 3.2.1.26), no gene assigned. MetaNetX MNXR82862.
- Water + Maltose => 2 D-glucose in the cytosol. Alpha-Glucosidase (EC 3.2.1.20), encoded by SWC_RS09225. KEGG R00028; MetaNetX MNXR101350.
- Water + Maltose 6-phosphate => D-Glucose 6-phosphate + D-glucose in the cytosol. maltose-6-phosphate hydrolase (EC 3.2.1.122), no gene assigned. MetaNetX MNXR93691.
- Acetyl-CoA + Maltose <=> Acetyl-maltose + Coenzyme A in the cytosol. maltose O-acetyltransferase (EC 2.3.1.79), encoded by SWC_RS14140. MetaNetX MNXR3392.
- Water + alpha,alpha-Trehalose 6-phosphate => D-Glucose 6-phosphate + D-glucose in the cytosol. trehalose-6-phosphate hydrolase (EC 3.2.1.93), encoded by SWC_RS17055. MetaNetX MNXR93690.

Subsystem: Starch and sucrose metabolism